Transport, Golgi in Yarrowia lipolytica
Subsystem of Genome-scale model of Yarrowia lipolytica W29 (Ampholyt/ppa-yli-comparison), a genome-scale metabolic model of Yarrowia lipolytica. It holds 5 reactions.

1. complex sphingolipid transport (R1057)
   complex sphingolipid [golgi apparatus] ⇌ complex sphingolipid [cytosol]

2. GDP transport (R1135)
   GDP_C10H15N5O11P2 [golgi apparatus] ⇌ GDP_C10H15N5O11P2 [cytosol]

3. GDP-alpha-D-mannose transport (R1137)
   GDP-alpha-D-mannose_C16H23N5O16P2 [cytosol] ⇌ GDP-alpha-D-mannose_C16H23N5O16P2 [golgi apparatus]

4. H+ diffusion (R1159)
   H+_p+1 [cytosol] ⇌ H+_p+1 [golgi apparatus]

5. water diffusion (R1359)
   H2O_H2O [cytosol] ⇌ H2O_H2O [golgi apparatus]